Pathway: Selenocompound metabolism - Maribacter sp. MJ134
KEGG pathway mare00450
Organism: Maribacter sp. MJ134 (Prokaryotes > Bacteria > Bacteroidota > Maribacter)
Derived from the reference map by orthology, which does not show that the pathway is active here.
Only part of this genome's gene assignments is listed here.
Class: Metabolism > Metabolism of other amino acids

## Reactions
  L-Selenocysteine => L-Alanine + Hydrogen selenide. L-Selenocysteine + Reduced acceptor <=> Hydrogen selenide + L-Alanine + Acceptor (R03599, EC 4.4.1.16). Catalysed by cysteine desulfurase / selenocysteine lyase: EJ994_12560.
  Selenate => Adenylyl selenate. ATP + Selenate <=> Diphosphate + Adenylyl selenate (R04929, EC 2.7.7.4). Catalysed by sulfate adenylyltransferase subunit 1: EJ994_00545; sulfate adenylyltransferase subunit 2: cysD (EJ994_00540).
  Se-Methyl-L-selenocysteine => Methaneselenol. Se-Methyl-L-selenocysteine + H2O <=> Pyruvate + Ammonia + Methaneselenol (R09366, EC 4.4.1.1). Catalysed by cystathionine gamma-lyase: EJ994_14825.
  L-Selenocystathionine => Selenohomocysteine. L-Selenocystathionine + H2O <=> Selenohomocysteine + Ammonia + Pyruvate (R04941, EC 4.4.1.13). Catalysed by cysteine-S-conjugate beta-lyase: EJ994_05325.
  Selenohomocysteine => L-Selenomethionine. Selenohomocysteine + 5-Methyltetrahydropteroyltri-L-glutamate <=> L-Selenomethionine + Tetrahydropteroyltri-L-glutamate (R09365, EC 2.1.1.13). Catalysed by 5-methyltetrahydrofolate--homocysteine methyltransferase: EJ994_00565, metH (EJ994_00575).
  L-Selenomethionine => Methaneselenol. L-Selenomethionine + H2O <=> Methaneselenol + Ammonia + 2-Oxobutanoate (R04770, EC 4.4.1.1, 4.4.1.11). Catalysed by cystathionine gamma-lyase: EJ994_14825; methionine-gamma-lyase: EJ994_05995.
  L-Selenomethionine => Selenomethionyl-tRNA(Met). ATP + L-Selenomethionine + tRNA(Met) <=> AMP + Diphosphate + Selenomethionyl-tRNA(Met) (R04773, EC 6.1.1.10). Catalysed by methionyl-tRNA synthetase: EJ994_11535.
  Selenite => Hydrogen selenide. Hydrogen selenide + 3 NADP+ + 3 H2O <=> Selenite + 3 NADPH + 5 H+ (R03596, EC 1.8.1.9). Catalysed by thioredoxin reductase (NADPH): EJ994_00560, trxB (EJ994_02660), EJ994_14780, EJ994_15765.
  Methylselenic acid => Methaneselenol. 2 NADPH + 2 H+ + Methylselenic acid <=> 2 NADP+ + 2 H2O + Methaneselenol (R09372, EC 1.8.1.9). Catalysed by thioredoxin reductase (NADPH): EJ994_00560, trxB, EJ994_14780, EJ994_15765.
